# Methane metabolism - Stenotrophomonas maltophilia R551-3
KEGG pathway smt00680
Organism: Stenotrophomonas maltophilia R551-3 (Prokaryotes > Bacteria > other Gammaproteobacteria > Stenotrophomonas)
Genes are placed on KEGG's reference pathway by orthology. The organism may not use every step.
Class: Metabolism > Energy metabolism

Methane is metabolized principally by methanotrophs and methanogens in the global carbon cycle. Methanotrophs consume methane as the only source of carbon, while methanogens produce methane as a metabolic byproduct. Methylotrophs, which are microorganisms that can obtain energy for growth by oxidizing one-carbon compounds, such as methanol and methane, are situated between methanotrophs and methanogens. Methanogens can obtain energy for growth by converting a limited number of substrates to methane under anaerobic conditions. Three types of methanogenic pathways are known: CO2 to methane, methanol to methane, and acetate to methane. Methanogens use 2-mercaptoethanesulfonate (CoM; coenzyme M) as the terminal methyl carrier in methanogenesis and have four enzymes for CoM biosynthesis. Coenzyme B-Coenzyme M heterodisulfide reductase (Hdr), requiring for the final reaction steps of methanogenic pathway, is divided into two types: cytoplasmic HdrABC in most methanogens and membrane-bound HdrED in Methanosarcina species. In methanotrophs and methyltrophs methane is oxidized to form formaldehyde, which is at the diverging point for further oxidation to CO2 for energy source and assimilation for biosynthesis. There are three pathways that convert formaldehyde to C2 or C3 compounds: serine pathway, ribulose monophosphate pathway, and xylulose monophosphate pathway. The first two pathways are found in prokaryotes and the third is found in yeast. As a special case of methylotrophs, various amines can be used as carbon sources in trimethylamine metabolism.

## Serine biosynthesis, glycerate-3P => serine (module M00020, partly present)
Step 1: 3-Phospho-D-glycerate => 3-Phosphonooxypyruvate. 3-Phospho-D-glycerate + NAD+ <=> 3-Phosphonooxypyruvate + NADH + H+ (R01513, EC 1.1.1.95). Catalysed by D-3-phosphoglycerate dehydrogenase / 2-oxoglutarate reductase: Smal_1787.
Step 2: 3-Phosphonooxypyruvate => O-Phospho-L-serine. O-Phospho-L-serine + 2-Oxoglutarate <=> 3-Phosphonooxypyruvate + L-Glutamate (R04173, EC 2.6.1.52). Catalysed by phosphoserine aminotransferase: Smal_2540.
Step 3: O-Phospho-L-serine => L-Serine. Reaction R00582. No gene is listed for this step.

## Further reactions
Glycine => L-Serine. 5,10-Methylenetetrahydrofolate + Glycine + H2O <=> Tetrahydrofolate + L-Serine (R00945, EC 2.1.2.1). Catalysed by glycine hydroxymethyltransferase: Smal_0573.
2-Phospho-D-glycerate <=> Phosphoenolpyruvate. 2-Phospho-D-glycerate <=> Phosphoenolpyruvate + H2O (R00658, EC 4.2.1.11). Catalysed by enolase 1/2/3: Smal_1452.
Phosphoenolpyruvate => Oxaloacetate. Orthophosphate + Oxaloacetate <=> H2O + Phosphoenolpyruvate + CO2 (R00345, EC 4.1.1.31). Catalysed by phosphoenolpyruvate carboxylase: Smal_0628.
Oxaloacetate => (S)-Malate. (S)-Malate + NAD+ <=> Oxaloacetate + NADH + H+ (R00342, EC 1.1.1.37). Catalysed by malate dehydrogenase: Smal_0790.
Acetate <=> Acetyl-CoA. ATP + Acetate + CoA <=> AMP + Diphosphate + Acetyl-CoA (R00235, EC 6.2.1.1). Catalysed by acetyl-CoA synthetase: Smal_3974.
(2R)-3-Sulfolactate => 3-Sulfopyruvate. (2R)-3-Sulfolactate + NAD+ <=> 3-Sulfopyruvate + NADH + H+ (R07136, EC 1.1.1.37). Catalysed by malate dehydrogenase: Smal_0790.
Glycerone phosphate <=> D-Fructose 1,6-bisphosphate. D-Fructose 1,6-bisphosphate <=> Glycerone phosphate + D-Glyceraldehyde 3-phosphate (R01068, EC 4.1.2.13). Catalysed by fructose-bisphosphate aldolase, class I: Smal_3213.
D-Fructose 1,6-bisphosphate => D-Fructose 6-phosphate. D-Fructose 1,6-bisphosphate + H2O <=> D-Fructose 6-phosphate + Orthophosphate (R00762, EC 3.1.3.11). Catalysed by fructose-1,6-bisphosphatase I: Smal_0020.
D-Fructose 6-phosphate => D-Fructose 1,6-bisphosphate. ATP + D-Fructose 6-phosphate <=> ADP + D-Fructose 1,6-bisphosphate (R00756, EC 2.7.1.11). Catalysed by ATP-dependent phosphofructokinase / diphosphate-dependent phosphofructokinase: Smal_3303.
L-Serine => 5,10-Methylenetetrahydromethanopterin. L-Serine + 5,6,7,8-Tetrahydromethanopterin <=> 5,10-Methylenetetrahydromethanopterin + Glycine + H2O (R09099, EC 2.1.2.1). Catalysed by glycine hydroxymethyltransferase: Smal_0573.
2-Phospho-D-glycerate <=> 3-Phospho-D-glycerate (R01518, EC 5.4.2.11). Catalysed by 2,3-bisphosphoglycerate-dependent phosphoglycerate mutase: Smal_1198.
Formate => CO2. Formate + NAD+ <=> H+ + CO2 + NADH (R00519, EC 1.17.1.9). Catalysed by formate dehydrogenase major subunit: Smal_3261; formate dehydrogenase iron-sulfur subunit: Smal_3262; formate dehydrogenase subunit gamma: Smal_3263.
Pyruvate => Phosphoenolpyruvate. ATP + Pyruvate + H2O <=> AMP + Phosphoenolpyruvate + Orthophosphate (R00199, EC 2.7.9.2). Catalysed by pyruvate, water dikinase: Smal_2422.
S-(Hydroxymethyl)glutathione => S-Formylglutathione. S-(Hydroxymethyl)glutathione + NAD+ <=> S-Formylglutathione + NADH + H+ (R06983, EC 1.1.1.284). Catalysed by S-(hydroxymethyl)glutathione dehydrogenase / alcohol dehydrogenase: Smal_3387.
S-Formylglutathione => Formate. S-Formylglutathione + H2O <=> Formate + Glutathione (R00527, EC 3.1.2.12). Catalysed by S-formylglutathione hydrolase: Smal_3385.

## Compounds on the reference map, across all species
CO2; Pyruvate; Acetyl-CoA; Acetate; Oxaloacetate; Glycine; Glyoxylate; Formate; L-Serine; Formaldehyde; Phosphoenolpyruvate; L-Tyrosine; D-Fructose 6-phosphate; Tetrahydrofolate; Glycerone phosphate; D-Glyceraldehyde 3-phosphate; Methanol; 5,10-Methylenetetrahydrofolate; (S)-Malate; Hydroxypyruvate; Glycerone; 3-Phospho-D-glycerate; D-Ribulose 5-phosphate; Methylamine; Acetyl phosphate; D-Xylulose 5-phosphate; CO; D-Glycerate; 2-Oxoadipate; D-Fructose 1,6-bisphosphate; Tyramine; Dimethylamine; Trimethylamine; Sulfoacetaldehyde; 2-Phospho-D-glycerate; Methanofuran; Coenzyme F420; Formylmethanofuran; O-Phospho-L-serine; S-Formylglutathione; N-Methyl-L-glutamate; Reduced coenzyme F420; Trimethylamine N-oxide; 5,6,7,8-Tetrahydromethanopterin; 5-Formyl-5,6,7,8-tetrahydromethanopterin; Methane; 3-Phosphonooxypyruvate; Coenzyme M; 2-(Methylthio)ethanesulfonate; 5,10-Methenyltetrahydromethanopterin; L-Malyl-CoA; 5,10-Methylenetetrahydromethanopterin; 5-Methyl-5,6,7,8-tetrahydromethanopterin; Coenzyme B; 5-Amino-6-(1-D-ribitylamino)uracil; Coenzyme M 7-mercaptoheptanoylthreonine-phosphate heterodisulfide; 3-Sulfopyruvate; D-arabino-Hex-3-ulose 6-phosphate; (2R)-O-Phospho-3-sulfolactate; (2R)-3-Sulfolactate; S-(Hydroxymethyl)glutathione; (R)-(Homo)2-citrate; 2-Oxopimelate; 2-Oxosuberate; 7-Oxoheptanoic acid; 7-Mercaptoheptanoic acid; 7-Mercaptoheptanoylthreonine; (-)-threo-Iso(homo)2-citrate; (R)-(Homo)3-citrate; (-)-threo-Iso(homo)3-citrate; 5-Methyl-H4SPT; Tetrahydrosarcinapterin; Coenzyme F420-3; Coenzyme F420-1; Coenzyme F420-0; 7,8-Didemethyl-8-hydroxy-5-deazariboflavin; (2S)-Lactyl-2-diphospho-5'-guanosine; (2S)-2-Phospholactate; cis-(Homo)2-aconitate; cis-(Homo)3-aconitate; gamma-Glutamyltyramine; (5-Formylfuran-3-yl)methyl phosphate; [5-(Aminomethyl)furan-3-yl]methyl phosphate; [5-(Aminomethyl)furan-3-yl]methyl diphosphate; (4-{4-[2-(gamma-L-Glutamylamino)ethyl]phenoxymethyl}furan-2-yl)methanamine; 5-Amino-5-(4-hydroxybenzyl)-6-(D-ribitylimino)-5,6-dihydrouracil; Dehydro coenzyme F420-0; Enolpyruvoyl-2-diphospho-5'-guanosine

## Related pathways
Glycolysis / Gluconeogenesis; Pentose phosphate pathway; Glycine, serine and threonine metabolism; Lysine biosynthesis; Glyoxylate and dicarboxylate metabolism; Other carbon fixation pathways; Riboflavin metabolism; Folate biosynthesis; Nitrogen metabolism; Sulfur metabolism
